Ethylbenzene degradation in Escherichia coli O17:K52:H18 (strain UMN026 / ExPEC)
Subsystem of Path2Models BMID000000141933, a genome-scale metabolic model of Escherichia coli O17:K52:H18 (strain UMN026 / ExPEC). It holds 2 reactions and 4 genes.
The model assigns no subsystems; reactions are grouped by the KEGG pathway of their KEGG reaction, so a group may be only a fragment of its pathway. Arrows are two-way because the pipeline did not curate directions.

- CoA + 3-oxo-3-phenylpropionyl-CoA ⇌ acetyl-CoA(4-) + benzoyl-CoA in the intracellular. R05506 (EC 2.3.1.-, 2.3.1.16), encoded by ECUMN_2681 or ECUMN_4369.
- H(+) + NADH(2-) + ethylbenzene + dioxygen ⇌ cis-1,2-dihydro-3-ethylcatechol + NAD(+) in the intracellular. R05440 (EC 1.14.12.-), encoded by ECUMN_2860 or ECUMN_2862.

Genes: ECUMN_2681, ECUMN_4369, ECUMN_2860, ECUMN_2862